Lipopolysaccharide biosynthesis - Brucella suis bv. 3
KEGG pathway bsz00540
Organism: Brucella suis bv. 3 (Prokaryotes > Bacteria > Alphaproteobacteria > Brucella)
Derived from the reference map by orthology, which does not show that the pathway is active here.
Class: Metabolism > Glycan biosynthesis and metabolism

KDO2-lipid A biosynthesis, Raetz pathway, LpxL-LpxM type (module M00060, partly present)
Step 1: UDP-N-acetyl-alpha-D-glucosamine => UDP-3-O-(3-hydroxytetradecanoyl)-N-acetylglucosamine. (3R)-3-Hydroxytetradecanoyl-[acyl-carrier protein] + UDP-N-acetyl-alpha-D-glucosamine <=> Acyl-carrier protein + UDP-3-O-(3-hydroxytetradecanoyl)-N-acetylglucosamine (R04567, EC 2.3.1.129). Catalysed by UDP-N-acetylglucosamine acyltransferase: lpxA (DK67_1138).
Step 2: UDP-3-O-(3-hydroxytetradecanoyl)-N-acetylglucosamine => UDP-3-O-(3-hydroxytetradecanoyl)-D-glucosamine. UDP-3-O-(3-hydroxytetradecanoyl)-N-acetylglucosamine + H2O <=> UDP-3-O-(3-hydroxytetradecanoyl)-D-glucosamine + Acetate (R04587, EC 3.5.1.108). Catalysed by UDP-3-O-[3-hydroxymyristoyl] N-acetylglucosamine deacetylase: lpxC (DK67_883).
Step 3: UDP-3-O-(3-hydroxytetradecanoyl)-D-glucosamine => UDP-2,3-bis(3-hydroxytetradecanoyl)glucosamine. UDP-3-O-(3-hydroxytetradecanoyl)-D-glucosamine + (3R)-3-Hydroxytetradecanoyl-[acyl-carrier protein] <=> UDP-2,3-bis(3-hydroxytetradecanoyl)glucosamine + Acyl-carrier protein (R04550, EC 2.3.1.191). Catalysed by UDP-3-O-[3-hydroxymyristoyl] glucosamine N-acyltransferase: lpxD (DK67_1136).
Step 4: UDP-2,3-bis(3-hydroxytetradecanoyl)glucosamine => Lipid X. UDP-2,3-bis(3-hydroxytetradecanoyl)glucosamine + H2O <=> UMP + Lipid X (R04549, EC 3.6.1.54). Catalysed by UDP-2,3-diacylglucosamine hydrolase: DK67_1139.
Step 5: UDP-2,3-bis(3-hydroxytetradecanoyl)glucosamine + Lipid X => Lipid A disaccharide. UDP-2,3-bis(3-hydroxytetradecanoyl)glucosamine + Lipid X <=> UDP + Lipid A disaccharide (R04606, EC 2.4.1.182). Catalysed by lipid-A-disaccharide synthase: lpxB (DK67_1140).
Step 6: Lipid A disaccharide => 2,3,2'3'-Tetrakis(3-hydroxytetradecanoyl)-D-glucosaminyl-1,6-beta-D-glucosamine 1,4'-bisphosphate. ATP + Lipid A disaccharide <=> ADP + 2,3,2'3'-Tetrakis(3-hydroxytetradecanoyl)-D-glucosaminyl-1,6-beta-D-glucosamine 1,4'-bisphosphate (R04657, EC 2.7.1.130). Catalysed by tetraacyldisaccharide 4'-kinase: lpxK (DK67_2236).
Step 7: 2,3,2'3'-Tetrakis(3-hydroxytetradecanoyl)-D-glucosaminyl-1,6-beta-D-glucosamine 1,4'-bisphosphate => 3-Deoxy-D-manno-octulosonyl-lipid IV(A). 2,3,2'3'-Tetrakis(3-hydroxytetradecanoyl)-D-glucosaminyl-1,6-beta-D-glucosamine 1,4'-bisphosphate + CMP-3-deoxy-D-manno-octulosonate <=> 3-Deoxy-D-manno-octulosonyl-lipid IV(A) + CMP (R04658, EC 2.4.99.12). Catalysed by 3-deoxy-D-manno-octulosonic-acid transferase: DK67_2235.
Step 8: 3-Deoxy-D-manno-octulosonyl-lipid IV(A) => KDO2-lipid IVA. 3-Deoxy-D-manno-octulosonyl-lipid IV(A) + CMP-3-deoxy-D-manno-octulosonate <=> KDO2-lipid IVA + CMP (R05074, EC 2.4.99.13). Catalysed by 3-deoxy-D-manno-octulosonic-acid transferase: DK67_2235.
Step 9: KDO2-lipid IVA => Lauroyl-KDO2-lipid IV(A). Dodecanoyl-[acyl-carrier protein] + KDO2-lipid IVA <=> Lauroyl-KDO2-lipid IV(A) + Acyl-carrier protein (R05146, EC 2.3.1.241). Catalysed by Kdo2-lipid IVA lauroyltransferase/acyltransferase: DK67_1755.
Step 10: Lauroyl-KDO2-lipid IV(A) => KDO2-lipid A. Reaction R05075. No gene is listed for this step.

Further reactions
* 1-Dephospho-KDO2-lipid A => 1-PEtN-KDO2-lipid A. Phosphatidylethanolamine + 1-Dephospho-KDO2-lipid A <=> Diacylglycerol + 1-PEtN-KDO2-lipid A (R12202, EC 2.7.8.43). Catalysed by lipid A ethanolaminephosphotransferase: DK67_412.
* KDO2-lipid A => KDO2-lipid A 1-(2-aminoethyl diphosphate). Phosphatidylethanolamine + KDO2-lipid A <=> Diacylglycerol + KDO2-lipid A 1-(2-aminoethyl diphosphate) (R11555, EC 2.7.8.43). Catalysed by lipid A ethanolaminephosphotransferase: DK67_412.
* KDO2-lipid A 1-(2-aminoethyl diphosphate) => KDO2-lipid A 1,4'-bis(2-aminoethyl diphosphate). Phosphatidylethanolamine + KDO2-lipid A 1-(2-aminoethyl diphosphate) <=> Diacylglycerol + KDO2-lipid A 1,4'-bis(2-aminoethyl diphosphate) (R11557, EC 2.7.8.43). Catalysed by lipid A ethanolaminephosphotransferase: DK67_412.
* Octadecanoyl-[acyl-carrier protein] + H. pylori KDO2-lipid IVA <=> Stearoyl-KDO2-lipid IVA + Acyl-carrier protein (R12193, EC 2.3.1.-). Catalysed by Kdo2-lipid IVA lauroyltransferase/acyltransferase: DK67_1755.
* 3-Deoxy-D-manno-octulosonyl-lipid IV(A) + CMP-3-deoxy-D-manno-octulosonate <=> Di[3-deoxy-D-manno-octulosonyl]-lipid IV(A) + CMP (R06285, EC 2.4.99.13). Catalysed by 3-deoxy-D-manno-octulosonic-acid transferase: DK67_2235.
